# Cardiolipin Biosynthesis CL(11:0/20:0/i-24:0/i-24:0) (SMP0185553)

Organism: Homo sapiens
Category: Metabolite Pathway / Metabolic

## Reactions among these elements
1. Dihydroxyacetone phosphate + NADH => Glycerol 3-phosphate + NAD; catalysed by Glycerol-3-phosphate dehydrogenase [NAD(+)], cytoplasmic (GPD1)

## Proteins
Glycerol-3-phosphate dehydrogenase [NAD(+)], cytoplasmic (GPD1, P21695); 1-Acyl-sn-glycerol-3-phosphate acyltransferase epsilon (AGPAT5, Q9NUQ2); Phosphatidate cytidylyltransferase 2 (CDS2, O95674); CDP-diacylglycerol--glycerol-3-phosphate 3-phosphatidyltransferase, mitochondrial (PGS1, Q32NB8); Phosphatidylglycerophosphatase and protein-tyrosine phosphatase 1 (PTPMT1, Q8WUK0); Cardiolipin synthase (CRLS1, Q9UJA2); Glycerol-3-phosphate acyltransferase

## Genes in the diagram
GPAM

## Metabolites
CDP-DG(i-24:0/i-24:0); Coenzyme A; Cytidine monophosphate; Cytidine triphosphate; Dihydroxyacetone phosphate; Eicosanoyl-CoA; Glycerol 3-phosphate; Hydrogen Ion; NAD; NADH; PG(16:0/16:0); Phosphate; Pyrophosphate; Undecanoyl-CoA; Water

## Description
Cardiolipin (CL) is an important component of the inner mitochondrial membrane where it constitutes about 20% of the total lipid composition. It is essential for the optimal function of numerous enzymes that are involved in mitochondrial energy metabolism (Wikipedia). Cardiolipin biosynthesis occurs mainly in the mitochondria, but there also exists an alternative synthesis route for CDP-diacylglycerol that takes place in the endoplasmic reticulum. This second route may supplement this pathway. All membrane-localized enzymes are coloured dark green in the image. First, dihydroxyacetone phosphate (or glycerone phosphate) from glycolysis is used by the cytosolic enzyme glycerol-3-phosphate dehydrogenase [NAD(+)] to synthesize sn-glycerol 3-phosphate. Second, the mitochondrial outer membrane enzyme glycerol-3-phosphate acyltransferase esterifies an acyl-group to the sn-1 position of sn-glycerol 3-phosphate to form 1-acyl-sn-glycerol 3-phosphate (lysophosphatidic acid or LPA). Third, the enzyme 1-acyl-sn-glycerol-3-phosphate acyltransferase converts LPA into phosphatidic acid (PA or 1,2-diacyl-sn-glycerol 3-phosphate) by esterifying an acyl-group to the sn-2 position of the glycerol backbone. PA is then transferred to the inner mitochondrial membrane to continue cardiolipin synthesis. Fourth, magnesium-dependent phosphatidate cytidylyltransferase catalyzes the conversion of PA into CDP-diacylglycerol. Fifth, CDP-diacylglycerol--glycerol-3-phosphate 3-phosphatidyltransferase synthesizes phosphatidylglycerophosphate (PGP). Sixth, phosphatidylglycerophosphatase and protein-tyrosine phosphatase dephosphorylates PGP to form phosphatidylglycerol (PG). Last, cardiolipin synthase catalyzes the synthesis of cardiolipin by transferring a phosphatidyl group from a second CDP-diacylglycerol to PG. It requires a divalent metal cation cofactor.

## References
PMID 16678169, PMID 21173190, PMID 22409430, PMID 18238778, PMID 16460752, PMID 24549054, PMID 7772607, PMID 14702039, PMID 17974005